Cell Envelope Biosynthesis in Clostridium acetobutylicum ATCC 824
Subsystem of Cacetobut_824Reg (ErlonMendes/Engenharia-Quimica-MATLAB), a genome-scale metabolic model of Clostridium acetobutylicum ATCC 824. It holds 34 reactions.
The model file names no subsystems; reactions are grouped by the subsystem or pathway that their identifiers have in BiGG, VMH, KEGG or MetaCyc, so a group may be only a fragment of its pathway.

1. Ethanolamine ammonia-lyase, EC 4.3.1.7
   Ethanolamine => Ammonium + Acetaldehyde  (cytoplasm)

2. Enoyl-[acyl-carrier-protein] reductase (NADH) (n-C4:0), EC 2.3.1.-
   H+ + NADH + But-2-enoyl-[acyl-carrier protein] => NAD+ + Butyryl-ACP (n-C4:0ACP)  (cytoplasm)

3. Enoyl-[acyl-carrier-protein] reductase (NADH) (n-C6:0), EC 2.3.1.-
   H+ + NADH + Trans-Hex-2-enoyl-[acyl-carrier protein] => NAD+ + Hexanoyl-ACP (n-C6:0ACP)  (cytoplasm)

4. Enoyl-[acyl-carrier-protein] reductase (NADH) (n-C8:0), EC 2.3.1.-
   H+ + NADH + Trans-Oct-2-enoyl-[acyl-carrier protein] => NAD+ + Octanoyl-ACP (n-C8:0ACP)  (cytoplasm)

5. Enoyl-[acyl-carrier-protein] reductase (NADH) (n-C10:0), EC 2.3.1.-
   H+ + NADH + Trans-Dec-2-enoyl-[acyl-carrier protein] => NAD+ + Decanoyl-ACP (n-C10:0ACP)  (cytoplasm)

6. Enoyl-[acyl-carrier-protein] reductase (NADH) (n-C12:0), EC 2.3.1.-
   H+ + NADH + Trans-Dodec-2-enoyl-[acyl-carrier protein] => NAD+ + Dodecanoyl-ACP (n-C12:0ACP)  (cytoplasm)

7. Enoyl-[acyl-carrier-protein] reductase (NADH) (n-C14:0), EC 2.3.1.-
   H+ + NADH + Trans-Tetradec-2-enoyl-[acyl-carrier protein] => NAD+ + Myristoyl-ACP (n-C14:0ACP)  (cytoplasm)

8. Enoyl-[acyl-carrier-protein] reductase (NADH) (n-C16:0), EC 1.3.1.9
   H+ + NADH + Trans-Hexadec-2-enoyl-[acyl-carrier protein] => NAD+ + Palmitoyl-ACP (n-C16:0ACP)  (cytoplasm)

9. Enoyl-[acyl-carrier-protein] reductase (NADH) (n-C18:0), EC 1.3.1.9
   H+ + NADH + Trans-octadec-2-enoyl-[acyl-carrier protein] => NAD+ + Octadecanoyl-ACP (n-C18:0ACP)  (cytoplasm)

10. Glutamate racemase, EC 5.1.1.3
   D-Glutamate <=> L-Glutamate  (cytoplasm)

11. D-alanine-D-alanine ligase (reversible), EC 6.3.2.4
   ATP C10H12N5O13P3 + 2 D-Alanine <=> ADP C10H12N5O10P2 + H+ + Phosphate + D-Alanyl-D-alanine  (cytoplasm)

12. UDP-N-acetylmuramoyl-L-alanyl-D-glutamyl-meso-2,6-diaminopimeloyl-D-alanyl-D-alanine synthetase, EC 6.3.2.10
   ATP C10H12N5O13P3 + D-Alanyl-D-alanine + UDP-N-acetylmuramoyl-L-alanyl-D-gamma-glutamyl-meso-2,6-diaminopimelate => ADP C10H12N5O10P2 + H+ + Phosphate + UDP-N-acetylmuramoyl-L-alanyl-D-glutamyl-meso-2,6-diaminopimeloyl-D-alanyl-D-alanine  (cytoplasm)

13. Phospho-N-acetylmuramoyl-pentapeptide-transferase (meso-2,6-diaminopimelate), EC 2.7.8.13
   UDP-N-acetylmuramoyl-L-alanyl-D-glutamyl-meso-2,6-diaminopimeloyl-D-alanyl-D-alanine + Undecaprenyl phosphate => UMP C9H11N2O9P + Undecaprenyl-diphospho-N-acetylmuramoyl-L-alanyl-D-glutamyl-meso-2,6-diaminopimeloyl-D-alanyl-D-alanine  (cytoplasm)

14. UDP-N-acetylglucosamine-N-acetylmuramyl-(pentapeptide)pyrophosphoryl-undecaprenol N-acetylglucosamine transferase, EC 2.4.1.227
   UDP-N-acetyl-D-glucosamine + Undecaprenyl-diphospho-N-acetylmuramoyl-L-alanyl-D-glutamyl-meso-2,6-diaminopimeloyl-D-alanyl-D-alanine => H+ + UDP C9H11N2O12P2 + Undecaprenyl-diphospho-N-acetylmuramoyl-(N-acetylglucosamine)-L-ala-D-glu-meso-2,6-diaminopimeloyl-D-ala-D-ala  (cytoplasm)

15. Phosphoglucosamine mutase, EC 5.4.2.10
   D-Glucosamine 1-phosphate <=> D-Glucosamine 6-phosphate  (cytoplasm)

16. Glucosamine-1-phosphate N-acetyltransferase, EC 2.3.1.157, 2.3.1.4
   Acetyl-CoA + D-Glucosamine 1-phosphate => H+ + CoA + N-Acetyl-D-glucosamine 1-phosphate  (cytoplasm)

17. UDP-N-acetylglucosamine diphosphorylase, EC 2.7.7.23
   H+ + UTP C9H11N2O15P3 + N-Acetyl-D-glucosamine 1-phosphate => Diphosphate + UDP-N-acetyl-D-glucosamine  (cytoplasm)

18. UDP-N-acetylglucosamine 1-carboxyvinyltransferase, EC 2.5.1.7
   Phosphoenolpyruvate + UDP-N-acetyl-D-glucosamine => Phosphate + UDP-N-acetyl-3-O-(1-carboxyvinyl)-D-glucosamine  (cytoplasm)

19. UDP-N-acetylenolpyruvoylglucosamine reductase, EC 1.3.1.98
   H+ + NADPH + UDP-N-acetyl-3-O-(1-carboxyvinyl)-D-glucosamine => NADP+ + UDP-N-acetylmuramate  (cytoplasm)

20. UDP-N-acetylmuramoyl-L-alanine synthetase, EC 6.3.2.8
   ATP C10H12N5O13P3 + L-Alanine + UDP-N-acetylmuramate => ADP C10H12N5O10P2 + H+ + Phosphate + UDP-N-acetylmuramoyl-L-alanine  (cytoplasm)

21. UDP-N-acetylmuramoyl-L-alanyl-D-glutamate synthetase, EC 6.3.2.9
   ATP C10H12N5O13P3 + D-Glutamate + UDP-N-acetylmuramoyl-L-alanine => ADP C10H12N5O10P2 + H+ + Phosphate + UDP-N-acetylmuramoyl-L-alanyl-D-glutamate  (cytoplasm)

22. UDP-N-acetylmuramoyl-L-alanyl-D-glutamyl-meso-2,6-diaminopimelate synthetase, EC 6.3.2.13
   ATP C10H12N5O13P3 + a_26dap_M + UDP-N-acetylmuramoyl-L-alanyl-D-glutamate => ADP C10H12N5O10P2 + H+ + Phosphate + UDP-N-acetylmuramoyl-L-alanyl-D-gamma-glutamyl-meso-2,6-diaminopimelate  (cytoplasm)

23. UDP-N-acetylglucosamine 2-epimerase, EC 5.1.3.14
   UDP-N-acetyl-D-glucosamine <=> UDP-N-acetyl-D-mannosamine  (cytoplasm)

24. UDPgalactopyranose mutase, EC 5.4.99.9
   UDPgalactose => UDP-D-galacto-1,4-furanose  (cytoplasm)

25. Mannose-1-phosphate guanylyltransferase (GDP), EC 2.7.7.22
   H+ + D-Mannose 1-phosphate + GDP C10H12N5O11P2 => Phosphate + GDP-D-mannose  (cytoplasm)

26. GDP-D-mannose dehydratase, EC 4.2.1.47
   GDP-D-mannose => H2O + GDP-4-dehydro-6-deoxy-D-mannose  (cytoplasm)

27. Glucose-1-phosphate thymidylyltransferase, EC 2.7.7.24
   H+ + D-Glucose 1-phosphate + DTTP C10H13N2O14P3 => DTDPglucose + Diphosphate  (cytoplasm)

28. DTDPglucose 4,6-dehydratase, EC 4.2.1.46
   DTDPglucose => H2O + DTDP-4-dehydro-6-deoxy-D-glucose  (cytoplasm)

29. DTDP-4-dehydrorhamnose 3,5-epimerase, EC 5.1.3.13
   DTDP-4-dehydro-6-deoxy-D-glucose => DTDP-4-dehydro-6-deoxy-L-mannose  (cytoplasm)

30. DTDP-4-dehydrorhamnose reductase, EC 1.1.1.133
   H+ + NADPH + DTDP-4-dehydro-6-deoxy-L-mannose => NADP+ + DTDP-L-rhamnose  (cytoplasm)

31. UTP-glucose-1-phosphate uridylyltransferase (irreversible), EC 2.7.7.64, 2.7.7.9
   H+ + D-Glucose 1-phosphate + UTP C9H11N2O15P3 => UDPglucose + Diphosphate  (cytoplasm)

32. UDPglucose 6-dehydrogenase, EC 1.1.1.22
   H2O + 2 NAD+ + UDPglucose => 3 H+ + 2 NADH + UDP-D-glucuronate  (cytoplasm)

33. Undecaprenyl-diphosphatase
   H2O + Undecaprenyl diphosphate => H+ + Phosphate + Undecaprenyl phosphate  (cytoplasm)

34. Glutamine-fructose-6-phosphate transaminase, EC 2.6.1.16
   D-Fructose 6-phosphate + L-Glutamine => L-Glutamate + D-Glucosamine 6-phosphate  (cytoplasm)